525284.18 (emmamglass/PATHGENN): Fructose and mannose metabolism
Organism: Gardnerella vaginalis ATCC 14019
7 reactions and 7 genes.
The model file names no subsystems; reactions are grouped by the subsystem or pathway that their identifiers have in BiGG, VMH, KEGG or MetaCyc, so a group may be only a fragment of its pathway.
Identifiers like gvg:HMPREF0421_20695 are KEGG genes, often of other species, which seem to stand in for this genome's matching genes.

- L-Fuconate -> 2-Dehydro-3-deoxy-L-fuconate + H2O in the cytosol. L-Fuconate hydro-lyase (EC 4.2.1.68), encoded by gvg:HMPREF0421_20695.
- D-Mannose1-phosphate + GTP -> GDP-mannose + PPi in the cytosol. Mannose-1-Phosphate Guanylyltransferase (EC 2.7.7.13), encoded by ful:C4N20_04100.
- D-Mannose1-phosphate <-> D-mannose-6-phosphate in the cytosol. D-Mannose 6-phosphate 1,6-phosphomutase (EC 5.4.2.8), encoded by hea:HL652_03140.
- D-fructose-1-phosphate <-> D-Glyceraldehyde + Glycerone-phosphate in the cytosol. D-Fructose 1-phosphate D-glyceraldehyde-3-phosphate-lyase (EC 4.1.2.13), encoded by gvg:HMPREF0421_20056.
- L-Fuculose1-phosphate <-> Glycerone-phosphate + L-Lactaldehyde in the cytosol. L-Fuculose-1-Phosphate Lactaldehyde-Lyase (EC 4.1.2.17), encoded by rpne:NCTC8284_00979.
- ATP + D-Fructose <-> ADP + H+ + 6-O-phosphonato-beta-D-fructofuranose in the cytosol. ATP:D-fructose 6-phosphotransferase (EC 2.7.1.1, 2.7.1.4), encoded by gvh:HMPREF9231_0350.
- L-Fucose + NAD <-> L-Fucono-1,5-lactone + NADH + H+ in the cytosol. L-fucose:NAD+ 1-oxidoreductase (EC 1.1.1.122), encoded by gvg:HMPREF0421_20694.

Genes: gvg:HMPREF0421_20695, ful:C4N20_04100, hea:HL652_03140, gvg:HMPREF0421_20056, gvh:HMPREF9231_0350, rpne:NCTC8284_00979, gvg:HMPREF0421_20694